One subsystem of AGORA2 Clostridium perfringens NCTC 8239, a genome-scale metabolic model of Clostridium perfringens NCTC 8239, version 2.01: 4 reactions and 7 genes.

1. geranyl-diphosphate diphosphate-lyase [(3R)-linalool-forming]
   Geranyl diphosphate + H2O ⇌ (3R)-Linalool + Diphosphate  (cytosol)
   Genes: WP_003458594.1 or AC7_RS10400

2. geranial:NAD+ oxidoreductase
   H2O + NAD+ + trans-Citral ⇌ Geranic acid + 2 H+ + NADH  (cytosol)
   Genes: AC7_RS00590 or WP_003471009.1

3. 3-hydroxy-5-methylhex-4-enoyl-CoA:NAD+ oxidoreductase
   3-Hydroxy-5-methylhex-4-enoyl-CoA + NAD+ ⇌ 5-Methyl-3-oxo-4-hexenoyl-CoA + H+ + NADH  (cytosol)
   Genes: AC7_RS06570

4. 3-hydroxy-3-(4-methylpent-3-en-1-yl)glutaryl-CoA acetate-lyase
   3-Hydroxy-3-(4-methylpent-3-en-1-yl)glutaryl-CoA ⇌ 7-Methyl-3-oxo-6-octenoyl-CoA + Acetate  (cytosol)
   Genes: I6G60_RS00630 [WP_003457546.1] or AC7_RS09205

Subsystem: Geraniol degradation